One subsystem of TBepi149_SEED_model (celawson87/reverseEcology), a genome-scale metabolic model of an organism or community that the file does not name: 3 reactions and 2 genes.
The model file names no subsystems; reactions are grouped by the subsystem or pathway that their identifiers have in BiGG, VMH, KEGG or MetaCyc, so a group may be only a fragment of its pathway.

reaction | equation | compartment | EC | gene rule | PMID
Glycerate NAD oxidoreductase | NAD + Glycerate ⇌ Tartronate semialdehyde + H+ + NADH | cytosol_0 | 1.1.1.60 | TBepi149_CDS_1042 | -
Glycerate NADP oxidoreductase | NADP + Glycerate ⇌ Tartronate semialdehyde + H+ + NADPH | cytosol_0 | 1.1.1.60 | TBepi149_CDS_1042 | -
hydrogen-peroxide:hydrogen-peroxide oxidoreductase | 2 H2O2 → 2 H2O + O2 | cytosol_0 | 1.11.1.6 | TBepi149_CDS_1745 | -

Genes: TBepi149_CDS_1042, TBepi149_CDS_1745

Subsystem: Glyoxylate and dicarboxylate metabolism